Pathway: Metabolic pathways - Triplophysa rosa (part 8 of 14)
KEGG pathway tros01100
Organism: Triplophysa rosa (Eukaryotes > Animals > Fishes > Cypriniformes)
Genes are placed on KEGG's reference pathway by orthology. The organism may not use every step.

Further reactions:
* Propanoyl-CoA <=> Enzyme N6-(S-propyldihydrolipoyl)lysine. Propanoyl-CoA + Enzyme N6-(dihydrolipoyl)lysine <=> CoA + Enzyme N6-(S-propyldihydrolipoyl)lysine (R10998, EC 2.3.1.168). Catalysed by 2-oxoisovalerate dehydrogenase E2 component (dihydrolipoyl transacylase): dbt, 130554602.
* L-Glutamate <=> L-Glutamine. L-Glutamine + H2O <=> L-Glutamate + Ammonia (R00256, EC 3.5.1.2, 6.3.5.5). Catalysed by glutaminase: gls2b (130548729), glsa (130549107), glsl (130552186), glsb (130555684), gls2a (130567972); carbamoyl-phosphate synthase / aspartate carbamoyltransferase / dihydroorotase: cad.
* 2-Oxoglutaramate <=> 2-Oxoglutarate. 2-Oxoglutaramate + H2O <=> 2-Oxoglutarate + Ammonia (R00269, EC 3.5.1.3). Catalysed by omega-amidase: nit2 (130556972).
* L-Glutamate <=> (S)-1-Pyrroline-5-carboxylate. (S)-1-Pyrroline-5-carboxylate + NAD+ + 2 H2O <=> L-Glutamate + NADH + H+ (R00707, EC 1.2.1.88). Catalysed by 1-pyrroline-5-carboxylate dehydrogenase: aldh4a1.
* 2-Oxoglutarate <=> L-Glutamate. L-Glutamate + NAD+ + H2O <=> 2-Oxoglutarate + Ammonia + NADH + H+ (R00243, EC 1.4.1.3). Catalysed by glutamate dehydrogenase (NAD(P)+): glud1a, glud1b.
* Glycine + 2-Oxoglutarate <=> Glyoxylate + L-Glutamate. Glycine + H2O + Oxygen <=> Glyoxylate + Ammonia + Hydrogen peroxide (R00366, EC 1.4.3.3). Catalysed by D-amino-acid oxidase: 130564729, 130564745.
* Glyoxylate <=> Glycolate. Glycolate + NADP+ <=> Glyoxylate + NADPH + H+ (R00465, EC 1.1.1.79). Catalysed by glyoxylate/hydroxypyruvate reductase: grhprb, grhpra.
* Glyoxylate <=> (4R)-4-Hydroxy-2-oxoglutarate. (4R)-4-Hydroxy-2-oxoglutarate <=> Pyruvate + Glyoxylate (R00471, EC 4.1.3.16). Catalysed by 4-hydroxy-2-oxoglutarate aldolase: hoga1 (130548897).
* (4R)-4-Hydroxy-2-oxoglutarate <=> L-erythro-4-Hydroxyglutamate. L-erythro-4-Hydroxyglutamate + 2-Oxoglutarate <=> (4R)-4-Hydroxy-2-oxoglutarate + L-Glutamate (R05052, EC 2.6.1.1). Catalysed by aspartate aminotransferase, cytoplasmic: got1, got1l1; aspartate aminotransferase, mitochondrial: got2b, got2a.
* L-erythro-4-Hydroxyglutamate <=> L-1-Pyrroline-3-hydroxy-5-carboxylate. L-1-Pyrroline-3-hydroxy-5-carboxylate + NAD+ + 2 H2O <=> L-erythro-4-Hydroxyglutamate + NADH + H+ (R04444, EC 1.2.1.88). Catalysed by 1-pyrroline-5-carboxylate dehydrogenase: aldh4a1.
* L-erythro-4-Hydroxyglutamate <=> L-1-Pyrroline-3-hydroxy-5-carboxylate. L-1-Pyrroline-3-hydroxy-5-carboxylate + NADP+ + 2 H2O <=> L-erythro-4-Hydroxyglutamate + NADPH + H+ (R04445, EC 1.2.1.88). Catalysed by 1-pyrroline-5-carboxylate dehydrogenase: aldh4a1.
* L-erythro-4-Hydroxyglutamate <=> L-4-Hydroxyglutamate semialdehyde. L-erythro-4-Hydroxyglutamate + NADH + H+ <=> L-4-Hydroxyglutamate semialdehyde + NAD+ + H2O (R05051, EC 1.2.1.88). Catalysed by 1-pyrroline-5-carboxylate dehydrogenase: aldh4a1.
* L-Serine + Glyoxylate <=> Glycine + Hydroxypyruvate. L-Serine + Pyruvate <=> Hydroxypyruvate + L-Alanine (R00585, EC 2.6.1.51). Catalysed by alanine-glyoxylate transaminase / serine-glyoxylate transaminase / serine-pyruvate transaminase: agxta, agxtb.
* Pyridoxine <=> Pyridoxine phosphate. ATP + Pyridoxine <=> ADP + Pyridoxine phosphate (R01909, EC 2.7.1.35). Catalysed by pyridoxine kinase: pdxka (130549499), pdxkb (130552598).
* Pyridoxine <=> Pyridoxine phosphate. Pyridoxine + Orthophosphate <=> Pyridoxine phosphate + H2O (R01911, EC 3.1.3.74). Catalysed by pyridoxal phosphatase: pdxp (130546496); pyridoxal phosphate phosphatase PHOSPHO2: phospho2 (130556982).
* Hydroxypyruvate <=> 2-Hydroxy-3-oxopropanoate (R01394, EC 5.3.1.22). Catalysed by hydroxypyruvate isomerase: hyi (130556351).
* Glycine <=> L-2-Amino-3-oxobutanoic acid. Acetyl-CoA + Glycine <=> CoA + L-2-Amino-3-oxobutanoic acid (R00371, EC 2.3.1.29). Catalysed by glycine C-acetyltransferase: gcat (130561604).
* Glycine <=> L-Threonine. L-Threonine <=> Glycine + Acetaldehyde (R00751, EC 4.1.2.48). Catalysed by threonine aldolase: tha1 (130569062).
* L-Threonine <=> L-2-Amino-3-oxobutanoic acid. L-Threonine + NAD+ <=> L-2-Amino-3-oxobutanoic acid + NADH + H+ (R01465, EC 1.1.1.103). Catalysed by threonine 3-dehydrogenase: tdh2 (130560216), tdh (130565736).
* L-Aspartate <=> N-Acetyl-L-aspartate. Acetyl-CoA + L-Aspartate <=> CoA + N-Acetyl-L-aspartate (R00487, EC 2.3.1.17). Catalysed by aspartate N-acetyltransferase: aspnat (130557571).
* D-Aspartate <=> Oxaloacetate. D-Aspartate + H2O + Oxygen <=> Oxaloacetate + Ammonia + Hydrogen peroxide (R00359, EC 1.4.3.1). Catalysed by D-aspartate oxidase: ddo (130559894).
* Acetate <=> Acetyl-CoA. Acetyl-CoA + H2O <=> CoA + Acetate (R00227, EC 3.1.2.1). Catalysed by acetyl-CoA hydrolase: 130546589.
* Acetate <=> Acetyl adenylate. ATP + Acetate <=> Diphosphate + Acetyl adenylate (R00316, EC 6.2.1.1). Catalysed by acetyl-CoA synthetase: acss2, acss2l, acss1.
* Acetyl adenylate <=> Acetyl-CoA. Acetyl adenylate + CoA <=> AMP + Acetyl-CoA (R00236, EC 6.2.1.1). Catalysed by acetyl-CoA synthetase: acss2, acss2l, acss1.
* Acetaldehyde <=> Acetate. Acetaldehyde + NAD+ + H2O <=> Acetate + NADH + H+ (R00710, EC 1.2.1.3). Catalysed by aldehyde dehydrogenase (NAD+): 130553804, aldh16a1, 130562496, aldh3a2a, aldh3a1, 130568833, aldh3a2b, 130570254; aldehyde dehydrogenase family 9 member A1: aldh9a1b, 130568025; aldehyde dehydrogenase family 7 member A1: aldh7a1.
* Acetaldehyde <=> Acetate. Acetaldehyde + NADP+ + H2O <=> Acetate + NADPH + H+ (R00711, EC 1.2.1.5). Catalysed by aldehyde dehydrogenase (NAD(P)+): aldh3b1.
* Pyruvate <=> (R)-Lactate. (R)-Lactate + 2 Ferricytochrome c <=> Pyruvate + 2 Ferrocytochrome c + 2 H+ (R00197, EC 1.1.2.4). Catalysed by D-lactate dehydrogenase (cytochrome): ldhd (130551481).
* Acetyl phosphate <=> Acetate. Acetyl phosphate + H2O <=> Acetate + Orthophosphate (R00317, EC 3.6.1.7). Catalysed by acylphosphatase: acyp1 (130560092), acyp2 (130571000).
* Pyruvate <=> Acetyl-CoA. Pyruvate + CoA + NAD+ <=> Acetyl-CoA + CO2 + NADH + H+ (R00209, EC 1.2.1.104). Catalysed by pyruvate dehydrogenase E1 component subunit alpha: pdha1a (130547986); pyruvate dehydrogenase E1 component subunit beta: pdhb (130548790); dihydrolipoyl dehydrogenase: dldh; pyruvate dehydrogenase E2 component (dihydrolipoyllysine-residue acetyltransferase): dlat (130570043).
* Pyruvate <=> (S)-Lactate. (S)-Lactate + NAD+ <=> Pyruvate + NADH + H+ (R00703, EC 1.1.1.27). Catalysed by L-lactate dehydrogenase: ldhba (130548151), ldhbb (130550099), ldha (130551613).
* Pyruvate <=> L-Cysteine. L-Cysteine + H2O <=> Hydrogen sulfide + Pyruvate + Ammonia (R00782, EC 4.4.1.1, 4.4.1.13). Catalysed by kynurenine---oxoglutarate transaminase / cysteine-S-conjugate beta-lyase / glutamine---phenylpyruvate transaminase: 130556640, kyat1; cystathionine gamma-lyase: cth.
* L-Cystine <=> Thiocysteine. L-Cystine + H2O <=> Pyruvate + Ammonia + Thiocysteine (R02408, EC 4.4.1.1, 4.4.1.13). Catalysed by kynurenine---oxoglutarate transaminase / cysteine-S-conjugate beta-lyase / glutamine---phenylpyruvate transaminase: 130556640, kyat1; cystathionine gamma-lyase: cth.
* L-Cysteate <=> 3-Sulfopyruvate. L-Cysteate + 2-Oxoglutarate <=> 3-Sulfopyruvate + L-Glutamate (R02433, EC 2.6.1.1). Catalysed by aspartate aminotransferase, cytoplasmic: got1, got1l1; aspartate aminotransferase, mitochondrial: got2b, got2a.
* Pyruvate <=> Mercaptopyruvate. Mercaptopyruvate + Thioredoxin <=> Hydrogen sulfide + Pyruvate + Thioredoxin disulfide (R03105, EC 2.8.1.2). Catalysed by thiosulfate/3-mercaptopyruvate sulfurtransferase: mpst (130561886).
* Mercaptopyruvate <=> L-Cysteine. L-Cysteine + 2-Oxoglutarate <=> Mercaptopyruvate + L-Glutamate (R00895, EC 2.6.1.3). Catalysed by cysteine transaminase: cisd1 (130559678), zgc:110843 (130563840).
* 3-Sulfinylpyruvate <=> 3-Sulfino-L-alanine. 3-Sulfino-L-alanine + 2-Oxoglutarate <=> 3-Sulfinylpyruvate + L-Glutamate (R02619, EC 2.6.1.1). Catalysed by aspartate aminotransferase, cytoplasmic: got1, got1l1; aspartate aminotransferase, mitochondrial: got2b, got2a.
* 3-Sulfino-L-alanine <=> L-Cysteine. L-Cysteine + Oxygen <=> 3-Sulfino-L-alanine (R00893, EC 1.13.11.20). Catalysed by cysteine dioxygenase: cdo1 (130567709).
* L-Cysteine + [Enzyme]-cysteine <=> [Enzyme]-S-sulfanylcysteine. [Enzyme]-cysteine + L-Cysteine <=> [Enzyme]-S-sulfanylcysteine + L-Alanine (R07460, EC 2.8.1.7). Catalysed by cysteine desulfurase: 130551009, nfs1 (130571085).
* 3-Sulfino-L-alanine <=> Hypotaurine. 3-Sulfino-L-alanine <=> Hypotaurine + CO2 (R02466, EC 4.1.1.15, 4.1.1.29). Catalysed by glutamate decarboxylase: gad2, gad3, gad1a, gad1b; sulfinoalanine decarboxylase / aspartate 1-decarboxylase: csad.
* Taurine <=> L-Cysteate. L-Cysteate <=> Taurine + CO2 (R01682, EC 4.1.1.15, 4.1.1.29). Catalysed by glutamate decarboxylase: gad2, gad3, gad1a, gad1b; sulfinoalanine decarboxylase / aspartate 1-decarboxylase: csad.
* Hypotaurine <=> Taurine. Hypotaurine + NADPH + H+ + Oxygen <=> Taurine + NADP+ + H2O (R12959, EC 1.8.1.-). Catalysed by dimethylaniline monooxygenase (N-oxide forming) / hypotaurine monooxygenase: 130566011, 130569443, si:dkey-239i20.4 (130569445).
* Mercaptopyruvate <=> L-Cysteine. L-Cysteine + 2-Oxoglutarate <=> Mercaptopyruvate + Glutamate (R00896, EC 2.6.1.1). Catalysed by aspartate aminotransferase, cytoplasmic: got1, got1l1; aspartate aminotransferase, mitochondrial: got2b, got2a.
* Phosphoenolpyruvate <=> Pyruvate. Nucleoside triphosphate + Pyruvate <=> NDP + Phosphoenolpyruvate (R02320, EC 2.7.1.40). Catalysed by pyruvate kinase: 130551590, pkmb, pkma.
* Oxaloacetate <=> L-Aspartate. L-Aspartate + H2O + Oxygen <=> Oxaloacetate + Ammonia + Hydrogen peroxide (R00357, EC 1.4.3.2). Catalysed by L-amino-acid oxidase: il4i1.
* 2-Oxoglutarate <=> Succinyl-CoA. 2-Oxoglutarate + CoA + NAD+ <=> Succinyl-CoA + CO2 + NADH + H+ (R08549, EC 1.2.1.105). Catalysed by 2-oxoglutarate dehydrogenase E1 component: ogdhb, ogdhl, ogdha; dihydrolipoyl dehydrogenase: dldh; 2-oxoglutarate dehydrogenase E2 component (dihydrolipoamide succinyltransferase): dlst.
* D-Glutamate <=> D-Glutamine. D-Glutamine + H2O <=> D-Glutamate + Ammonia (R01579, EC 3.5.1.2). Catalysed by glutaminase: gls2b, glsa, glsl, glsb, gls2a.
* D-Glutamate <=> 5-Oxo-D-proline. D-Glutamate <=> 5-Oxo-D-proline + H2O (R01583, EC 4.2.1.48). Catalysed by D-glutamate cyclase: dglucy (130560724).
* trans,trans-Farnesyl diphosphate <=> Squalene. 2 trans,trans-Farnesyl diphosphate + NADPH + H+ <=> Squalene + 2 Diphosphate + NADP+ (R06223, EC 2.5.1.21). Catalysed by farnesyl-diphosphate farnesyltransferase: fdft1.
* Lanosterol <=> 4,4-Dimethyl-5alpha-cholesta-8,14,24-trien-3beta-ol. Lanosterol + 6 Reduced ferredoxin + 6 H+ + 3 Oxygen <=> 4,4-Dimethyl-5alpha-cholesta-8,14,24-trien-3beta-ol + Formate + 6 Oxidized ferredoxin + 4 H2O (R12323, EC 1.14.15.36). Catalysed by sterol 14alpha-demethylase: cyp51a1.
* Zymosterol <=> 5alpha-Cholesta-7,24-dien-3beta-ol (R04804, EC 5.3.3.5). Catalysed by cholestenol Delta-isomerase: ebp.
* Desmosterol <=> Cholesterol. Cholesterol + NADP+ <=> Desmosterol + H+ + NADPH (R01457, EC 1.3.1.72). Catalysed by Delta24-sterol reductase: dhcr24.
* 7-Dehydrodesmosterol <=> 7-Dehydrocholesterol. 7-Dehydrodesmosterol + NADPH + H+ <=> 7-Dehydrocholesterol + NADP+ (R07507, EC 1.3.1.72). Catalysed by Delta24-sterol reductase: dhcr24.
* Lathosterol <=> 5alpha-Cholesta-7,24-dien-3beta-ol. Lathosterol + NADP+ <=> 5alpha-Cholesta-7,24-dien-3beta-ol + NADPH + H+ (R05703, EC 1.3.1.72). Catalysed by Delta24-sterol reductase: dhcr24.
* 2-Methylpropanoyl-CoA <=> 2-Methylprop-2-enoyl-CoA. 2-Methylpropanoyl-CoA + Acceptor <=> 2-Methylprop-2-enoyl-CoA + Reduced acceptor (R02661, EC 1.3.8.1, 1.3.8.5, 1.3.8.7, 1.3.99.-). Catalysed by butyryl-CoA dehydrogenase: acads; acyl-CoA dehydrogenase: acadm; short-chain 2-methylacyl-CoA dehydrogenase: acadsb; isobutyryl-CoA dehydrogenase: acad8 (130564756).
* 2-Methylprop-2-enoyl-CoA <=> (S)-3-Hydroxyisobutyryl-CoA. 2-Methylprop-2-enoyl-CoA + H2O <=> (S)-3-Hydroxyisobutyryl-CoA (R04224, EC 4.2.1.17). Catalysed by enoyl-CoA hydratase: echs1; enoyl-CoA hydratase / 3-hydroxyacyl-CoA dehydrogenase / 3,2-trans-enoyl-CoA isomerase: ehhadh; enoyl-CoA hydratase / long-chain 3-hydroxyacyl-CoA dehydrogenase: hadhab, hadhaa.
* (S)-3-Hydroxyisobutyryl-CoA <=> (S)-3-Hydroxyisobutyrate. (S)-3-Hydroxyisobutyryl-CoA + H2O <=> CoA + (S)-3-Hydroxyisobutyrate (R05064, EC 3.1.2.4). Catalysed by 3-hydroxyisobutyryl-CoA hydrolase: hibch.
* (S)-3-Hydroxyisobutyrate <=> (S)-Methylmalonate semialdehyde. (S)-3-Hydroxyisobutyrate + NAD+ <=> (S)-Methylmalonate semialdehyde + NADH + H+ (R05066, EC 1.1.1.31). Catalysed by 3-hydroxyisobutyrate dehydrogenase: hibadhb (130558412), hibadha (130567291).
* (S)-Methylmalonate semialdehyde <=> Propanoyl-CoA. (S)-Methylmalonate semialdehyde + CoA + NAD+ <=> Propanoyl-CoA + CO2 + NADH + H+ (R00935, EC 1.2.1.27). Catalysed by malonate-semialdehyde dehydrogenase (acetylating) / methylmalonate-semialdehyde dehydrogenase: aldh6a1.
* (S)-Methylmalonate semialdehyde <=> Methylmalonate. (S)-Methylmalonate semialdehyde + NAD+ + H2O <=> Methylmalonate + NADH + H+ (R03869, EC 1.2.1.3). Catalysed by aldehyde dehydrogenase (NAD+): 130553804, aldh16a1, 130562496, aldh3a2a, aldh3a1, 130568833, aldh3a2b, 130570254; aldehyde dehydrogenase family 9 member A1: aldh9a1b, 130568025; aldehyde dehydrogenase family 7 member A1: aldh7a1.
* (S)-Methylmalonate semialdehyde <=> Methylmalonate. Methylmalonate + Hydrogen peroxide <=> (S)-Methylmalonate semialdehyde + Oxygen + H2O (R03871, EC 1.2.3.1). Catalysed by aldehyde oxidase: aox6, aox5.
* (S)-Methylmalonate semialdehyde <=> L-3-Aminoisobutanoate. L-3-Aminoisobutanoate + 2-Oxoglutarate <=> (S)-Methylmalonate semialdehyde + L-Glutamate (R04188, EC 2.6.1.22). Catalysed by 4-aminobutyrate aminotransferase / (S)-3-amino-2-methylpropionate transaminase: abat.
* 2-Methylpropanoyl-CoA <=> [Dihydrolipoyllysine-residue (2-methylpropanoyl)transferase] S-(2-methylpropanoyl)dihydrolipoyllysine. 2-Methylpropanoyl-CoA + Enzyme N6-(dihydrolipoyl)lysine <=> CoA + [Dihydrolipoyllysine-residue (2-methylpropanoyl)transferase] S-(2-methylpropanoyl)dihydrolipoyllysine (R02662, EC 2.3.1.168). Catalysed by 2-oxoisovalerate dehydrogenase E2 component (dihydrolipoyl transacylase): dbt, 130554602.
* (9Z,12Z,15Z)-Octadecatrienoic acid <=> Phosphatidylcholine. Phosphatidylcholine + H2O <=> 1-Acyl-sn-glycero-3-phosphocholine + (9Z,12Z,15Z)-Octadecatrienoic acid (R07859, EC 3.1.1.4). Catalysed by secretory phospholipase A2: pla2g3 (130545937), 130546489, pla2g12a (130552527), pla2g12b (130559171), pla2g10 (130561469), proca1 (130565087), 130568264, 130568265; phospholipase B1, membrane-associated: plb1 (130560522), 130566184; cytosolic phospholipase A2: 130545404, 130545426, pla2g4aa (130553771), 130559815, pla2g4f.2 (130560819), 130564038, pla2g4ab (130566336); calcium-independent phospholipase A2: pla2g6 (130549101); HRAS-like suppressor 3: 130551152, 130554376, 130563348, 130563964.
* Phosphatidylcholine <=> Phosphatidate. Phosphatidylcholine + H2O <=> Phosphatidate + Choline (R01310, EC 3.1.4.4). Catalysed by phospholipase D1/2: pld1b (130547221), pld1a (130554710), si:ch211-168k14.2 (130555494), pld2 (130569659); phospholipase D3/4: 130560237, pld3 (130562838).
* Phosphatidylcholine <=> Phosphatidylserine. Phosphatidylcholine + L-Serine <=> Phosphatidylserine + Choline (R07377). Catalysed by phosphatidylserine synthase 1: ptdss1a (130558154), ptdss1b (130567339).
* (9Z,12Z,15Z)-Octadecatrienoic acid <=> Phosphatidylcholine. Phosphatidylcholine + H2O <=> 2-Acyl-sn-glycero-3-phosphocholine + (9Z,12Z,15Z)-Octadecatrienoic acid (R07860, EC 3.1.1.32). Catalysed by HRAS-like suppressor 3: 130551152, 130554376, 130563348, 130563964.
* Phenylpyruvate <=> 2-Hydroxyphenylacetate. Phenylpyruvate + Oxygen <=> 2-Hydroxyphenylacetate + CO2 (R01372, EC 1.13.11.27). Catalysed by 4-hydroxyphenylpyruvate dioxygenase: hpdb, hpda.
* Phenylpyruvate <=> 2-Hydroxy-3-phenylpropenoate (R01378, EC 5.3.2.1). Catalysed by phenylpyruvate tautomerase: mif (130563963).
* L-Phenylalanine <=> Phenylpyruvate. L-Phenylalanine + H2O + Oxygen <=> Phenylpyruvate + Ammonia + Hydrogen peroxide (R00689, EC 1.4.3.2). Catalysed by L-amino-acid oxidase: il4i1.
* Phenylacetic acid <=> Phenylacetaldehyde. Phenylacetaldehyde + NAD+ + H2O <=> Phenylacetic acid + NADH + H+ (R02536, EC 1.2.1.5). Catalysed by aldehyde dehydrogenase (NAD(P)+): aldh3b1.
* Phenylacetic acid <=> Phenylacetaldehyde. Phenylacetaldehyde + NADP+ + H2O <=> Phenylacetic acid + NADPH + H+ (R02537, EC 1.2.1.5). Catalysed by aldehyde dehydrogenase (NAD(P)+): aldh3b1.
* 3-Fumarylpyruvate <=> Fumarate + Pyruvate. 3-Fumarylpyruvate + H2O <=> Fumarate + Pyruvate (R01085, EC 3.7.1.5). Catalysed by acylpyruvate hydrolase: fahd1 (130561837).
* Gentisate aldehyde <=> 2,5-Dihydroxybenzoate. 2,5-Dihydroxybenzoate + Hydrogen peroxide <=> Gentisate aldehyde + Oxygen + H2O (R02657, EC 1.2.3.1). Catalysed by aldehyde oxidase: aox6, aox5.
* L-Phenylalanine <=> Phenethylamine. L-Phenylalanine <=> Phenethylamine + CO2 (R00699, EC 4.1.1.28). Catalysed by aromatic-L-amino-acid/L-tryptophan decarboxylase: ddc.
* L-Phenylalanine <=> L-Tyrosine. Tetrahydrobiopterin + L-Phenylalanine + Oxygen <=> Dihydrobiopterin + L-Tyrosine + H2O (R01795, EC 1.14.16.1). Catalysed by phenylalanine-4-hydroxylase: pah (130548156).
* L-Tyrosine + 3,4-Dihydroxy-L-phenylalanine <=> Dopaquinone. 3,4-Dihydroxy-L-phenylalanine + L-Tyrosine + Oxygen <=> Dopaquinone + 3,4-Dihydroxy-L-phenylalanine + H2O (R02078, EC 1.14.18.1). Catalysed by tyrosinase: tyr.
* 3-(4-Hydroxyphenyl)pyruvate <=> 2-Hydroxy-3-(4-hydroxyphenyl)propenoate (R03342, EC 5.3.2.1). Catalysed by phenylpyruvate tautomerase: mif.
* 4-Hydroxyphenylacetaldehyde <=> 4-Hydroxyphenylacetate. 4-Hydroxyphenylacetaldehyde + NAD+ + H2O <=> 4-Hydroxyphenylacetate + NADH + H+ (R02695, EC 1.2.1.5). Catalysed by aldehyde dehydrogenase (NAD(P)+): aldh3b1.
* 4-Hydroxyphenylacetaldehyde <=> 4-Hydroxyphenylacetate. 4-Hydroxyphenylacetaldehyde + NADP+ + H2O <=> 4-Hydroxyphenylacetate + NADPH + H+ (R02697, EC 1.2.1.5). Catalysed by aldehyde dehydrogenase (NAD(P)+): aldh3b1.
* Mandelonitrile <=> Prunasin. Prunasin + H2O <=> Mandelonitrile + D-Glucose (R02558, EC 3.2.1.21). Catalysed by beta-glucosidase: gba3 (130555513).
* Prunasin <=> Amygdalin. Prunasin + D-Glucose <=> Amygdalin + H2O (R02985, EC 3.2.1.21). Catalysed by beta-glucosidase: gba3.
* Quercetin <=> Isoquercitrin. Isoquercitrin + H2O <=> Quercetin + beta-D-Glucose (R13065, EC 3.2.1.21). Catalysed by beta-glucosidase: gba3.
* 4-Coumaryl alcohol <=> p-Hydroxyphenyl lignin (R04007, EC 1.11.1.7). Catalysed by peroxiredoxin 6: prdx6 (130566400).
* Coniferyl alcohol <=> Guaiacyl lignin (R02596, EC 1.11.1.7). Catalysed by peroxiredoxin 6: prdx6.
* Sinapyl alcohol <=> Syringyl lignin (R03919, EC 1.11.1.7). Catalysed by peroxiredoxin 6: prdx6.
* cis-Aconitate <=> Itaconate. cis-Aconitate <=> Itaconate + CO2 (R02243, EC 4.1.1.6). Catalysed by aconitate decarboxylase: acod1 (130555500), irg1l (130563814).
* Citrate <=> beta-Citryl-L-glutamate. ATP + Citrate + L-Glutamate <=> ADP + Orthophosphate + beta-Citryl-L-glutamate (R10677, EC 6.3.1.17). Catalysed by beta-citrylglutamate/N-acetylaspartylglutamate synthase: rimkla (130567859).
* 3-Phospho-D-glyceroyl phosphate <=> 2,3-Bisphospho-D-glycerate (R01662, EC 5.4.2.4). Catalysed by bisphosphoglycerate/phosphoglycerate mutase: bpgm.
* 2,3-Bisphospho-D-glycerate <=> 3-Phospho-D-glycerate. 2,3-Bisphospho-D-glycerate + Protein histidine <=> 3-Phospho-D-glycerate + Protein N(tau)-phospho-L-histidine (R01516, EC 5.4.2.11). Catalysed by bisphosphoglycerate/phosphoglycerate mutase: bpgm.
* 2,3-Bisphospho-D-glycerate <=> 2-Phospho-D-glycerate. 2,3-Bisphospho-D-glycerate + H2O <=> 2-Phospho-D-glycerate + Orthophosphate (R09532, EC 3.1.3.80). Catalysed by multiple inositol-polyphosphate phosphatase / 2,3-bisphosphoglycerate 3-phosphatase: minpp1a (130560803), minpp1b (130569140).
* D-Ribulose 5-phosphate <=> D-Ribulose. ATP + D-Ribulose <=> ADP + D-Ribulose 5-phosphate (R01526, EC 2.7.1.47). Catalysed by D-ribulokinase: fggy (130554279).
* GTP <=> GMP. GTP + H2O <=> GMP + Diphosphate (R00426, EC 3.6.1.9). Catalysed by ectonucleotide pyrophosphatase/phosphodiesterase family member 1/3: enpp1, 130567310.
* GMP <=> GDP. GDP + H2O <=> GMP + Orthophosphate (R00328, EC 3.6.1.5, 3.6.1.6). Catalysed by apyrase: entpd8, entpd3, entpd1; ectonucleoside triphosphate diphosphohydrolase 5/6: entpd5a (130560332), entpd6 (130560717); soluble calcium-activated nucleotidase 1: cant1a (130560799), cant1b (130571388); ectonucleoside triphosphate diphosphohydrolase 4: entpd4 (130568432).
* GDP <=> GTP. GTP + H2O <=> GDP + Orthophosphate (R00335, EC 3.6.1.5). Catalysed by apyrase: entpd8, entpd3, entpd1.
* Guanosine 3'-diphosphate 5'-triphosphate <=> Guanosine 3',5'-bis(diphosphate). Guanosine 3'-diphosphate 5'-triphosphate + H2O <=> Guanosine 3',5'-bis(diphosphate) + Orthophosphate (R03409, EC 3.6.1.11). Catalysed by exopolyphosphatase: prune1 (130558632).
* Guanosine 3',5'-bis(diphosphate) <=> GDP. Guanosine 3',5'-bis(diphosphate) + H2O <=> GDP + Diphosphate (R00336, EC 3.1.7.2). Catalysed by guanosine-3',5'-bis(diphosphate) 3'-pyrophosphohydrolase: hddc3 (130554350).
* GDP <=> GTP. GTP + Pyruvate <=> GDP + Phosphoenolpyruvate (R00430, EC 2.7.1.40). Catalysed by pyruvate kinase: 130551590, pkmb, pkma.
* GTP <=> 3',5'-Cyclic GMP. GTP <=> 3',5'-Cyclic GMP + Diphosphate (R00434, EC 4.6.1.1, 4.6.1.2). Catalysed by guanylate cyclase, other: 130557605, 130563537; adenylate cyclase 1: 130554346, adcy1a (130565530); adenylate cyclase 2: adcy2a (130557784), adcy2b (130566633); adenylate cyclase 3: adcy3a (130548258), 130565735; adenylate cyclase 5: adcy5 (130555467); adenylate cyclase 6: adcy6b (130544987), adcy6a (130545212); adenylate cyclase 7: adcy7 (130557119); adenylate cyclase 8: adcy8 (130554045), si:ch211-132f19.7 (130560791), si:dkey-206f10.1 (130565478); adenylate cyclase 9: adcy9a (130548376), adcy9b (130561860); guanylate cyclase soluble subunit alpha: gucy1a1 (130552440), gucy1a2 (130564524); guanylate cyclase soluble subunit beta: gucy1b1 (130552441), gucy1b2 (130571162); heat-stable enterotoxin receptor: gucy2ca (130556681), gucy2cb (130569029); guanylate cyclase 2D/E: gucy2d (130551413); guanylate cyclase 2F: gc2 (130551449), gucy2f (130564870); atrial natriuretic peptide receptor 1: npr1b (130558623), npr1a (130567084); atrial natriuretic peptide receptor 2: 130545049, 130548973, npr2 (130566761); guanylate cyclase 2G: gucy2g (130568800).
* 3',5'-Cyclic GMP <=> GMP. 3',5'-Cyclic GMP + H2O <=> GMP (R01234, EC 3.1.4.17, 3.1.4.35). Catalysed by rod cGMP-specific 3',5'-cyclic phosphodiesterase subunit alpha: pde6a (130563472); cGMP-inhibited 3',5'-cyclic phosphodiesterase B: pde3b (130564311); dual 3',5'-cyclic-AMP and -GMP phosphodiesterase 11: pde11a (130555469), pde11al (130557977); calcium/calmodulin-dependent 3',5'-cyclic nucleotide phosphodiesterase: pde1ca (130547235), pde1cb (130554755), pde1a (130556014); rod cGMP-specific 3',5'-cyclic phosphodiesterase subunit beta: pde6b (130570112); cone cGMP-specific 3',5'-cyclic phosphodiesterase subunit alpha': pde6c (130568858); retinal rod rhodopsin-sensitive cGMP 3',5'-cyclic phosphodiesterase subunit delta: pde6d (130556296); retinal rod rhodopsin-sensitive cGMP 3',5'-cyclic phosphodiesterase subunit gamma: pde6ga (130561882), pde6gb (130569291); retinal cone rhodopsin-sensitive cGMP 3',5'-cyclic phosphodiesterase subunit gamma: pde6hb (130550571), 130561899; high affinity cGMP-specific 3',5'-cyclic phosphodiesterase 9: pde9aa (130555534), si:dkey-219c10.4 (130555800), pde9ac (130564730), pde9ab (130571544); cGMP-specific 3',5'-cyclic phosphodiesterase: pde5aa (130552540), pde5ab (130561458); cAMP and cAMP-inhibited cGMP 3',5'-cyclic phosphodiesterase 10: pde10a (130558813); cGMP-inhibited 3',5'-cyclic phosphodiesterase A: pde3a (130547587).
* Guanine <=> GMP. GMP + Diphosphate <=> Guanine + 5-Phospho-alpha-D-ribose 1-diphosphate (R01229, EC 2.4.2.8). Catalysed by hypoxanthine phosphoribosyltransferase: hprt1l (130551991), hprt1 (130564195).
* Xanthine <=> Xanthosine 5'-phosphate. Xanthosine 5'-phosphate + Diphosphate <=> Xanthine + 5-Phospho-alpha-D-ribose 1-diphosphate (R02142, EC 2.4.2.8). Catalysed by hypoxanthine phosphoribosyltransferase: hprt1l, hprt1.
* Xanthosine 5'-phosphate <=> Xanthosine. Xanthosine 5'-phosphate + H2O <=> Xanthosine + Orthophosphate (R02719, EC 3.1.3.5). Catalysed by 5'-nucleotidase: 130546485, 130549910, 130551650, nt5c2b, nt5c2a, 130559346, 130559507, nt5c1ab, nt5c1aa, 130569349; 5'-nucleotidase: nt5e.
* Xanthosine <=> Xanthine. Xanthosine + Orthophosphate <=> Xanthine + alpha-D-Ribose 1-phosphate (R02297, EC 2.4.2.1). Catalysed by purine-nucleoside phosphorylase: pnp5b, pnp5a, pnp4b, pnp6, pnp4a.
* 1,7-Dimethylxanthine <=> 1,7-Dimethyluric acid. 1,7-Dimethylxanthine + Oxygen + H2O <=> 1,7-Dimethyluric acid + Hydrogen peroxide (R07977, EC 1.17.3.2). Catalysed by xanthine dehydrogenase/oxidase: xdh.
* dGTP <=> dGMP. dGTP + H2O <=> dGMP + Diphosphate (R01855, EC 3.6.1.-). Catalysed by XTP/dITP diphosphohydrolase: itpa (130565984).
* Deoxyguanosine <=> dGMP. ATP + Deoxyguanosine <=> ADP + dGMP (R01967, EC 2.7.1.113). Catalysed by deoxycitidine/deoxyadenosine/deoxyguanosine kinase: zgc:110540 (130570376), dck (130570589); deoxyguanosine kinase: dguok (130549210).
* Deoxyguanosine <=> dGMP. dGMP + H2O <=> Deoxyguanosine + Orthophosphate (R01968, EC 3.1.3.5, 3.1.3.89). Catalysed by 5'-nucleotidase: 130546485, 130549910, 130551650, nt5c2b, nt5c2a, 130559346, 130559507, nt5c1ab, nt5c1aa, 130569349; 5'-deoxynucleotidase: hddc2 (130566130); 5'-nucleotidase: nt5e.
* Deoxyguanosine <=> Guanine. Deoxyguanosine + Orthophosphate <=> Guanine + 2-Deoxy-D-ribose 1-phosphate (R01969, EC 2.4.2.1). Catalysed by purine-nucleoside phosphorylase: pnp5b, pnp5a, pnp4b, pnp6, pnp4a.
* Dihydrofolate <=> Folate. Dihydrofolate + NAD+ <=> Folate + NADH + H+ (R02235, EC 1.5.1.3). Catalysed by dihydrofolate reductase: zgc:153031, dhfr.
* Folate <=> Tetrahydrofolate. Tetrahydrofolate + 2 NAD+ <=> Folate + 2 NADH + 2 H+ (R00937, EC 1.5.1.3). Catalysed by dihydrofolate reductase: zgc:153031, dhfr.
* Tetrahydrofolate <=> 10-Formyltetrahydrofolate. 10-Formyltetrahydrofolate + NADP+ + H2O <=> Tetrahydrofolate + CO2 + NADPH + H+ (R00941, EC 1.5.1.6). Catalysed by formyltetrahydrofolate dehydrogenase: aldh1l2 (130547531).
* 5,10-Methylenetetrahydrofolate <=> 5-Methyltetrahydrofolate. 5-Methyltetrahydrofolate + NADP+ <=> 5,10-Methylenetetrahydrofolate + NADPH + H+ (R01224, EC 1.5.1.53). Catalysed by methylenetetrahydrofolate reductase (NADPH): mthfr (130549617).
* Tetrahydrofolate <=> Folinic acid. Folinic acid + L-Glutamate <=> Tetrahydrofolate + N-Formyl-L-glutamate (R03189, EC 2.1.2.5). Catalysed by glutamate formiminotransferase / formiminotetrahydrofolate cyclodeaminase: ftcd.
* Folinic acid <=> 5,10-Methenyltetrahydrofolate. ATP + Folinic acid + H+ <=> ADP + Orthophosphate + 5,10-Methenyltetrahydrofolate (R02301, EC 6.3.3.2). Catalysed by 5-formyltetrahydrofolate cyclo-ligase: mthfs (130556145).
* 5,10-Methenyltetrahydrofolate <=> 5-Formiminotetrahydrofolate. 5-Formiminotetrahydrofolate + H+ <=> 5,10-Methenyltetrahydrofolate + Ammonia (R02302, EC 4.3.1.4). Catalysed by glutamate formiminotransferase / formiminotetrahydrofolate cyclodeaminase: ftcd.
* Tetrahydrofolate <=> 10-Formyltetrahydrofolate. L-Methionyl-tRNA + 10-Formyltetrahydrofolate <=> Tetrahydrofolate + N-Formylmethionyl-tRNA (R03940, EC 2.1.2.9). Catalysed by methionyl-tRNA formyltransferase: mtfmt (130556399).
* Tetrahydrofolate <=> 5,10-Methenyltetrahydrofolate. 5'-Phosphoribosylglycinamide + 5,10-Methenyltetrahydrofolate + H2O <=> 5'-Phosphoribosyl-N-formylglycinamide + Tetrahydrofolate (R04326, EC 2.1.2.2). Catalysed by phosphoribosylamine--glycine ligase / phosphoribosylglycinamide formyltransferase / phosphoribosylformylglycinamidine cyclo-ligase: gart.
